purine ribonucleosides degradation in an organism or community that the file does not name
Subsystem of metaCycRxns (SysBioChalmers/RAVEN), a genome-scale metabolic model of an organism or community that the file does not name. It holds 6 reactions.

reaction | equation | compartment | EC | gene rule | PMID
XANTHOSINEPHOSPHORY-RXN: Xanthosine:orthophosphate ribosyltransferase | Phosphate + Xanthosine -> Ribose 1-phosphate + XAN | several | 2.4.2.1 | - | 11337031, 12180982
INOPHOSPHOR-RXN: inosine:orthophosphate ribosyltransferase | Inosine + Phosphate <-> HYXN + Ribose 1-phosphate | several | 2.4.2.1 | - | 11337031
ADENPHOSPHOR-RXN: Adenosine:orthophosphate ribosyltransferase | Adenosine + Phosphate <-> Adenine + Ribose 1-phosphate | several | 2.4.2.1 | - | -
PPENTOMUT-RXN: D-Ribose 1,5-phosphomutase | Ribose 1-phosphate <-> ribose-5-phosphate | several | 5.4.2.7 | - | -
RXN0-5199: guanosine:orthophosphate ribosyltransferase | Guanosine + Phosphate <-> Guanine + Ribose 1-phosphate | several | 2.4.2.15, 2.4.2.1 | - | -
ADENODEAMIN-RXN: Adenosine aminohydrolase | Adenosine + H+ + H2O -> NH3 + Inosine | several | 3.5.4.4 | - | -